Organism: Saccharomyces cerevisiae
Category: Metabolic

## Description
The biosynthesis of cardiolipin (CL) begins in the endoplasmic reticulum. Glycerone phosphate interacts with an NADPH resulting in the release of NADP and glycerol 3-phosphate. Glycerol 3-phosphate reacts with glycerol-3-phosphate O-acyltransferase resulting in the release of 1-acyl-sn-glycerol 3-phosphate (lysophosphatidic acid or LysoPA). The resulting compound reacts with an acyl-CoA via lysophosphatidate acyltransferase, resulting in the release of a phosphatidic acid (PA or 1,2-diacyl-sn-glycerol 3-phosphate). Phosphatidic acid is transported to the mitochondrial outer membrane. Once in, it gets transported into the mitochondrial inner membrane. The phosphatidic acid reacts with cytidine triphosphate through a phosphatidate cytidyltransferase resulting in the release of a CDP-diacylglycerol (CDP-DG). The resulting compound reacts with a glycerol 3-phosphate through a CDP-diacylglycerol-glycerol-3-phosphate 3-phosphatidyltransferase resulting in the release of cytidine monophosphate and phosphatidylglycerophosphate (PGP). PGP reacts with phosphatidylglycerophosphatase GEP4 resulting in the release of phosphatidylglycerol (PG). PG reacts with a CDP-DG through a cardiolipin synthase resulting in the release of CL and cytidine monophosphate. Cardiolipin remodelling begins with the removal of an acyl chain to form 1-monolysocardiolipin (1-MLCL) via the lipase Cld1p. This is followed by the enzyme Taz1p transferring an acyl chain from a phospholipid (e.g. phosphatidylcholine) to reform cardiolipin.

## Reactions and transport
1. Hydrogen Ion + Glycerone phosphate + NADPH => NADP + Glycerol 3-phosphate
2. (2E)-Hexadecenoyl-CoA + Glycerol 3-phosphate => Coenzyme A + 1-palmitoylglycerol 3-phosphate; catalysed by Glycerol-3-phosphate O-acyltransferase (GPT2, SCT1)
3. Palmityl-CoA + 1-palmitoylglycerol 3-phosphate => Coenzyme A + PA(16:0/16:1(11Z)); catalysed by oleoyl-CoA: lysophosphatidate acyltransferase (LOA1, ALE1, TGL4, SLC1, TGL5)
4. Transport: PA(16:0/16:1(11Z)) [Mitochondrial Outer Membrane] => PA(16:0/16:1(11Z)) [Inner Membrane]; transporter: Ups1/Mdm35p heterodimer (UPS1, MDM35)
5. Transport: PA(16:0/16:1(11Z)) [Endoplasmic Reticulum] => PA(16:0/16:1(11Z)) [Mitochondrial Outer Membrane]; transporter: ERMES COMPLEX (MMM1, MDM12, MDM10, MDM34)
6. Cytidine triphosphate + PA(16:0/16:1(11Z)) + Hydrogen Ion => CDP-DG(16:0/16:1(11Z)) + Pyrophosphate; catalysed by Phosphatidate cytidylyltransferase (CDS1, TAM41); EC 2.7.7.41
7. CDP-DG(16:0/16:1(11Z)) + Glycerol 3-phosphate => Cytidine monophosphate + Hydrogen Ion + PGP(16:0/16:1(11Z)); catalysed by CDP-diacylglycerol--glycerol-3-phosphate 3-phosphatidyltransferase (PGS1); EC 2.7.8.5
8. Water + PGP(16:0/16:1(11Z)) => PG(16:0/16:1(11Z)) + Phosphate; catalysed by Phosphatidylglycerophosphatase GEP4, mitochondrial (GEP4); EC 3.1.3.27
9. PG(16:0/16:1(11Z)) + CDP-DG(18:1(11Z)/22:0) => Cytidine monophosphate + Hydrogen Ion + CL(16:0/16:1(11Z)/18:1(11Z)/22:0); catalysed by Cardiolipin synthase (CMP-forming) (CRD1); EC 2.7.8.41
10. CL(16:0/16:1(11Z)/18:1(11Z)/22:0) => CL(16:0/16:1(11Z)/18:1(11Z)/22:0) (the change is not specified)
11. CL(16:0/16:1(11Z)/18:1(11Z)/22:0) => 1-MLCL(0:0/16:0/16:0/16:0); catalysed by lipase Cldp1 (CENPK1137D_3078)
12. 1-MLCL(0:0/16:0/16:0/16:0) => 2-MLCL(16:0/16:0/16:0/0:0)
13. 2-MLCL(16:0/16:0/16:0/0:0) => 2-MLCL(16:0/16:0/16:0/0:0) (the change is not specified)
14. 2-MLCL(16:0/16:0/16:0/0:0) => CL(16:0/16:1(11Z)/18:1(11Z)/22:0); catalysed by transacylase Taz1p (CENPK1137D_1833)

## Proteins
Glycerol-3-phosphate O-acyltransferase 2 (GPT2, P36148); Glycerol-3-phosphate O-acyltransferase 1 (SCT1, P32784); acyl-CoA:lyso-phospholipid acyltransferase (ALE1, Q08548); Probable 1-acyl-sn-glycerol-3-phosphate acyltransferase (SLC1, P33333); Lipase 4 (TGL4, P36165); Lysophosphatidic acid:oleoyl-CoA acyltransferase 1 (LOA1, Q06508); Lipase 5 (TGL5, Q12043); CDP-diacylglycerol--glycerol-3-phosphate 3-phosphatidyltransferase (PGS1, P25578); Phosphatidate cytidylyltransferase, mitochondrial (TAM41, P53230); Phosphatidylglycerophosphatase GEP4, mitochondrial (GEP4, P38812); Protein UPS1, mitochondrial (UPS1, Q05776); Mitochondrial distribution and morphology protein 34 (MDM34, P53083); Phosphatidate cytidylyltransferase (CDS1, P38221); Mitochondrial distribution and morphology protein 35 (MDM35, O60200); Maintenance of mitochondrial morphology protein 1 (MMM1, P41800); Mitochondrial distribution and morphology protein 10 (MDM10, P18409); Mitochondrial distribution and morphology protein 12 (MDM12, Q92328); Cardiolipin synthase (CMP-forming) (CRD1, Q07560); lipase Cldp1 (CENPK1137D_3078, N1P9W4); transacylase Taz1p (CENPK1137D_1833, N1NWI7)

## Metabolites
(2E)-Hexadecenoyl-CoA; 1-MLCL(0:0/16:0/16:0/16:0); 1-palmitoylglycerol 3-phosphate; 2-MLCL(16:0/16:0/16:0/0:0); CDP-DG(16:0/16:1(11Z)); CDP-DG(18:1(11Z)/22:0); CL(16:0/16:1(11Z)/18:1(11Z)/22:0); Coenzyme A; Cytidine monophosphate; Cytidine triphosphate; Glycerol 3-phosphate; Glycerone phosphate; Hydrogen Ion; NADP; NADPH; PA(16:0/16:1(11Z)); PG(16:0/16:1(11Z)); PGP(16:0/16:1(11Z)); Palmityl-CoA; Phosphate; Pyrophosphate; Water

## References
PMID 24184646

Pathway: Cardiolipin Biosynthesis CL(16:0/16:1(11Z)/18:1(11Z)/22:0) (SMP0011646, PW012504)